698958.3 (emmamglass/Gardnerella_Pangenome): Drug metabolism - other enzymes
Organism: Gardnerella pickettii 00703Bmash
6 reactions and 5 genes.
The model file names no subsystems; reactions are grouped by the subsystem or pathway that their identifiers have in BiGG, VMH, KEGG or MetaCyc, so a group may be only a fragment of its pathway.
The model names genes by KEGG entries, such as gvg:HMPREF0421_20441. These are probably homologs, not this organism's own genes.

1. 6-Methylthiopurine 5'-Monophosphate Ribonucleotide:Diphosphate Phospho-D-Ribosyltransferase (rxn11766_c), EC 2.4.2.8
   6-Methylmercaptopurine + PRPP <-> 6-Methylthioinosine-5'-monophosphate + PPi + H+  (cytosol)
   Genes: gvg:HMPREF0421_20441

2. 6-Thioinosine 5'-Monophosphate:Diphosphate Phospho-D-Ribosyltransferase (rxn11765_c), EC 2.4.2.8
   Mercaptopurine + PRPP <-> 6-Thioinosine 5'-monophosphate + PPi + H+  (cytosol)
   Genes: gvg:HMPREF0421_20441

3. 6-thioinosine 5'-monophosphate:NAD+ oxidoreductase (rxn11768_c), EC 1.1.1.205
   H2O + NAD + 6-Thioinosine 5'-monophosphate <-> 6-Thioxanthine 5'-monophosphate + NADH + H+  (cytosol)
   Genes: gvg:HMPREF0421_20943 or gvh:HMPREF9231_0768

4. 6-Thioxanthine 5'-Monophosphate:L-Glutamine Amido-Ligase (Amp-Forming) (rxn11772_c), EC 6.3.5.2
   H2O + ATP + L-Glutamine + 6-Thioxanthine 5'-monophosphate <-> 6-Thioguanosine monophosphate + PPi + AMP + L-Glutamate + 3 H+  (cytosol)
   Genes: gvh:HMPREF9231_0973

5. 6-Thioguanosine Monophosphate:Diphosphate Phospho-D-Ribosyltransferase (rxn11773_c), EC 2.4.2.8
   Thioguanine + PRPP <-> 6-Thioguanosine monophosphate + PPi + H+  (cytosol)
   Genes: gvg:HMPREF0421_20441

6. 5-fluorouridine:phosphate alpha-D-ribosyltransferase (rxn11757_c), EC 2.4.2.3
   5-FU + Ribose 1-phosphate -> 5-Fluorouridine + Phosphate  (cytosol)
   Genes: atm:ANT_25940